Eubacterium_SEED_model (itsamit/BovineGut): Reactions with no subsystem (part 1 of 3)
Organism: an organism or community that the file does not name
448 reactions and 243 genes.

1. EX_cpd08636_b
   4-5-dihydroxy-2-3-pentanedione =>  (cytosol_0) Closed in the default model.

2. EX_cpd15302_b
   glycogen(n-1) =>  (cytosol_0) Closed in the default model.

3. EX_cpd11416_b
   Biomass <=>  (cytosol_0)

4. EX_cpd00067_b
   H+ =>  (extracellular_0) Closed in the default model.

5. EX_cpd00106_b
   Fumarate =>  (extracellular_0) Closed in the default model.

6. EX_cpd00036_b
   Succinate =>  (extracellular_0)

7. EX_cpd11576_b
   L-methionine R-oxide =>  (extracellular_0) Closed in the default model.

8. EX_cpd04097_b
   Pb =>  (extracellular_0) Closed in the default model.

9. EX_cpd11585_b
   L-alanylglycine =>  (extracellular_0) Closed in the default model.

10. EX_cpd11582_b
   ala-L-Thr-L =>  (extracellular_0) Closed in the default model.

11. EX_cpd11586_b
   ala-L-glu-L =>  (extracellular_0) Closed in the default model.

12. EX_cpd01030_b
   Salicin =>  (extracellular_0) Closed in the default model.

13. EX_cpd00129_b
   L-Proline =>  (extracellular_0) Closed in the default model.

14. EX_cpd00971_b
   Na+ <=>  (extracellular_0)

15. EX_cpd01012_b
   Cd2+ <=>  (extracellular_0)

16. EX_cpd00635_b
   Cbl =>  (extracellular_0) Closed in the default model.

17. EX_cpd00276_b
   GLUM =>  (extracellular_0) Closed in the default model.

18. EX_cpd00082_b
   D-Fructose =>  (extracellular_0) Closed in the default model.

19. EX_cpd00001_b
   H2O <=>  (extracellular_0)

20. EX_cpd00023_b
   L-Glutamate =>  (extracellular_0) Closed in the default model.

21. EX_cpd00058_b
   Cu2+ <=>  (extracellular_0)

22. EX_cpd00314_b
   D-Mannitol =>  (extracellular_0) Closed in the default model.

23. EX_cpd11595_b
   chromate =>  (extracellular_0) Closed in the default model.

24. EX_cpd01017_b
   Cys-Gly =>  (extracellular_0) Closed in the default model.

25. EX_cpd00013_b
   NH3 =>  (extracellular_0) Closed in the default model.

26. EX_cpd00179_b
   Maltose =>  (extracellular_0) Closed in the default model.

27. EX_cpd00355_b
   Nicotinamide ribonucleotide =>  (extracellular_0) Closed in the default model.

28. EX_cpd11591_b
   Gly-Met =>  (extracellular_0) Closed in the default model.

29. EX_cpd00009_b
   Phosphate <=>  (extracellular_0)

30. EX_cpd00060_b
   L-Methionine <=>  (extracellular_0)

31. EX_cpd00034_b
   Zn2+ <=>  (extracellular_0)

32. EX_cpd11593_b
   ala-L-asp-L =>  (extracellular_0) Closed in the default model.

33. EX_cpd00076_b
   Sucrose =>  (extracellular_0) Closed in the default model.

34. EX_cpd01171_b
   Dulcose =>  (extracellular_0) Closed in the default model.

35. EX_cpd15605_b
   Gly-Phe =>  (extracellular_0) Closed in the default model.

36. EX_cpd00154_b
   Xylose =>  (extracellular_0) Closed in the default model.

37. EX_cpd00637_b
   D-Methionine =>  (extracellular_0) Closed in the default model.

38. EX_cpd00122_b
   N-Acetyl-D-glucosamine =>  (extracellular_0) Closed in the default model.

39. EX_cpd15603_b
   Gly-Cys =>  (extracellular_0) Closed in the default model.

40. EX_cpd03696_b
   Ursin =>  (extracellular_0) Closed in the default model.

41. EX_cpd11580_b
   Gly-Gln =>  (extracellular_0) Closed in the default model.

42. EX_cpd00220_b
   Riboflavin =>  (extracellular_0) Closed in the default model.

43. EX_cpd00224_b
   L-Arabinose =>  (extracellular_0) Closed in the default model.

44. EX_cpd01262_b
   Amylotriose =>  (extracellular_0) Closed in the default model.

45. EX_cpd00588_b
   Sorbitol =>  (extracellular_0) Closed in the default model.

46. EX_cpd00423_b
   Vitamin B12r =>  (extracellular_0) Closed in the default model.

47. EX_cpd00254_b
   Mg <=>  (extracellular_0)

48. EX_cpd00138_b
   D-Mannose =>  (extracellular_0) Closed in the default model.

49. EX_cpd01242_b
   Thyminose =>  (extracellular_0) Closed in the default model.

50. EX_cpd01048_b
   Arsenate =>  (extracellular_0) Closed in the default model.

51. EX_cpd15606_b
   Gly-Tyr =>  (extracellular_0) Closed in the default model.

52. EX_cpd10516_b
   fe3 <=>  (extracellular_0)

53. EX_cpd00149_b
   Co2+ <=>  (extracellular_0)

54. EX_cpd01914_b
   L-Methionine S-oxide =>  (extracellular_0) Closed in the default model.

55. EX_cpd00531_b
   Hg2+ =>  (extracellular_0) Closed in the default model.

56. EX_cpd11583_b
   Ala-Leu =>  (extracellular_0) Closed in the default model.

57. EX_cpd11589_b
   gly-asp-L =>  (extracellular_0) Closed in the default model.

58. EX_cpd00027_b
   D-Glucose <=>  (extracellular_0)

59. EX_cpd00794_b
   TRHL =>  (extracellular_0) Closed in the default model.

60. EX_cpd00105_b
   D-Ribose =>  (extracellular_0) Closed in the default model.

61. EX_cpd00226_b
   HYXN =>  (extracellular_0) Closed in the default model.

62. EX_cpd11588_b
   gly-pro-L =>  (extracellular_0) Closed in the default model.

63. EX_cpd00048_b
   Sulfate <=>  (extracellular_0)

64. EX_cpd01329_b
   Maltohexaose =>  (extracellular_0) Closed in the default model.

65. EX_cpd15604_b
   Gly-Leu =>  (extracellular_0) Closed in the default model.

66. EX_cpd00104_b
   BIOT =>  (extracellular_0) Closed in the default model.

67. EX_cpd00205_b
   K+ <=>  (extracellular_0)

68. EX_cpd00007_b
   O2 =>  (extracellular_0) Closed in the default model.

69. EX_cpd03424_b
   Vitamin B12 =>  (extracellular_0) Closed in the default model.

70. EX_cpd11592_b
   gly-glu-L =>  (extracellular_0) Closed in the default model.

71. EX_cpd11587_b
   Ala-Gln =>  (extracellular_0) Closed in the default model.

72. EX_cpd00092_b
   Uracil =>  (extracellular_0) Closed in the default model.

73. EX_cpd04098_b
   Arsenite =>  (extracellular_0) Closed in the default model.

74. EX_cpd11590_b
   met-L-ala-L =>  (extracellular_0) Closed in the default model.

75. EX_cpd11581_b
   gly-asn-L =>  (extracellular_0) Closed in the default model.

76. EX_cpd11584_b
   Ala-His =>  (extracellular_0) Closed in the default model.

77. EX_cpd00011_b
   CO2 <=>  (extracellular_0)

78. EX_cpd11606_b
   Menaquinone 7 =>  (extracellular_0) Closed in the default model.

79. EX_cpd00030_b
   Mn2+ <=>  (extracellular_0)

80. EX_cpd01080_b
   ocdca =>  (extracellular_0) Closed in the default model.

81. EX_cpd00644_b
   PAN =>  (extracellular_0) Closed in the default model.

82. EX_cpd00322_b
   L-Isoleucine =>  (extracellular_0) Closed in the default model.

83. EX_cpd00065_b
   L-Tryptophan =>  (extracellular_0) Closed in the default model.

84. EX_cpd00264_b
   Spermidine =>  (extracellular_0) Closed in the default model.

85. EX_cpd00063_b
   Ca2+ <=>  (extracellular_0)

86. EX_cpd00305_b
   Thiamin =>  (extracellular_0) Closed in the default model.

87. EX_cpd00516_b
   meso-2,6-Diaminopimelate =>  (extracellular_0) Closed in the default model.

88. EX_cpd00393_b
   Folate <=>  (extracellular_0)

89. EX_cpd00099_b
   Cl- <=>  (extracellular_0)

90. EX_cpd00028_b
   Heme <=>  (extracellular_0)

91. N-Acyl-L-aspartate amidohydrolase, EC 3.5.1.15
   H2O + N-Acyl-L-aspartate <=> L-Aspartate + Carboxylic acid  (cytosol_0)
   Genes: fig|6666666.1032887.peg.434

92. aminopeptidase, EC 3.4.13.18
   H2O + gly-asp-L <=> Glycine + L-Aspartate  (cytosol_0)
   Genes: fig|6666666.1032887.peg.2852 or fig|6666666.1032887.peg.2639

93. Gly-Phe aminopeptidase, EC 3.4.11.2
   H2O + Gly-Phe <=> Glycine + L-Phenylalanine  (cytosol_0)
   Genes: fig|6666666.1032887.peg.2852 or fig|6666666.1032887.peg.2639

94. aminopeptidase, EC 3.4.13.18
   H2O + L-alanylglycine <=> Glycine + L-Alanine  (cytosol_0)
   Genes: fig|6666666.1032887.peg.2852 or fig|6666666.1032887.peg.2639

95. Gly-Try aminopeptidase, EC 3.4.11.2
   H2O + Gly-Tyr <=> Glycine + L-Tyrosine  (cytosol_0)
   Genes: fig|6666666.1032887.peg.2639 or fig|6666666.1032887.peg.2852

96. aminopeptidase, EC 3.4.13.18
   H2O + Gly-Gln <=> Glycine + L-Glutamine  (cytosol_0)
   Genes: fig|6666666.1032887.peg.2852 or fig|6666666.1032887.peg.2639

97. Gly-Cys aminopeptidase, EC 3.4.11.2
   H2O + Gly-Cys <=> Glycine + L-Cysteine  (cytosol_0)
   Genes: fig|6666666.1032887.peg.2639 or fig|6666666.1032887.peg.2852

98. methionyl aminopeptidase
   H2O + gly-glu-L <=> L-Glutamate + Glycine  (cytosol_0)
   Genes: fig|6666666.1032887.peg.2639 or fig|6666666.1032887.peg.2852

99. 10-Formyltetrahydrofolate:L-glutamate ligase (ADP-forming), EC 6.3.2.12, 6.3.2.17
   ATP + L-Glutamate + 10-Formyltetrahydrofolate => ADP + Phosphate + H+ + 10-Formyl-THF-L-glutamate  (cytosol_0)
   Genes: (fig|6666666.1032887.peg.2711 or fig|6666666.1032887.peg.1982) and (fig|6666666.1032887.peg.2711 or fig|6666666.1032887.peg.1982)

100. methionyl aminopeptidase
   H2O + ala-L-glu-L <=> L-Glutamate + L-Alanine  (cytosol_0)
   Genes: fig|6666666.1032887.peg.2852 or fig|6666666.1032887.peg.2639

101. 4-Hydroxy-L-glutamate:2-oxoglutarate aminotransferase, EC 2.6.1.23
   2-Oxoglutarate + 4-Hydroxy-L-glutamate <=> L-Glutamate + 4-Hydroxy-2-oxoglutarate  (cytosol_0)
   Genes: fig|6666666.1032887.peg.4031 or fig|6666666.1032887.peg.812

102. ATP:L-glutamate 1-phosphotransferase, EC 2.7.2.13
   ATP + L-Glutamate + H+ <=> ADP + L-Glutamyl 1-phosphate  (cytosol_0)
   Genes: fig|6666666.1032887.peg.3740

103. GramPositiveBiomass auto biomass
   Protein biosynthesis + 0.261005 L-Glutamine + 0.00793966 K+ + 0.00793966 FAD + 0.216753 L-Serine + 0.307716 L-Valine + 0.00793966 S-Adenosyl-L-methionine + 0.00180606 Isoheptadecanoyllipoteichoic acid (n=24), linked, N-acetyl-D-glucosamine + 0.00180606 Anteisoheptadecanoyllipoteichoic acid (n=24), linked, N-acetyl-D-glucosamine + 0.00180606 Anteisoheptadecanoyllipoteichoic acid (n=24), linked, glucose substituted + 0.00180606 Isoheptadecanoyllipoteichoic acid (n=24), linked, unsubstituted + 41.257 H+ + 0.0819482 L-Histidine + 0.00180606 Bactoprenyl diphosphate + 0.193398 L-Arginine + 0.00793966 Cl- + 0.0261242 CTP + 0.00793966 Mn2+ + 0.00793966 NADP + 0.00793966 Putrescine + 0.00793966 10-Formyltetrahydrofolate + 0.148326 L-Asparagine + 0.00793966 Zn2+ + 0.270429 L-Isoleucine + 0.00793966 Cu2+ + 0.00858713 Isoheptadecanoylcardiolipin (B. subtilis) + 0.0424026 GTP + 0.00793966 NAD + 0.00180606 Isoheptadecanoyllipoteichoic acid (n=24), linked, D-alanine substituted + 0.161028 L-Proline + 0.00180606 Stearoyllipoteichoic acid (n=24), linked, N-acetyl-D-glucosamine + 0.00858713 Diisoheptadecanoylphosphatidylglycerol + 0.34746 L-Leucine + 0.00858713 Anteisoheptadecanoylcardiolipin (B. subtilis) + 0.00858713 Phosphatidylglycerol dioctadecanoyl + 0.0134367 dCTP + 0.00858713 phosphatidylethanolamine dioctadecanoyl + 0.00180606 tcam + 0.323695 L-Lysine + 0.0544956 L-Tryptophan + 0.00180606 Stearoyllipoteichoic acid (n=24), linked, glucose substituted + 0.00793966 GSH + 0.0134367 TTP + 0.00793966 5-Methyltetrahydrofolate + 0.056954 L-Cysteine + 0.00793966 Ubiquinone-8 + 0.00858713 Dianteisoheptadecanoylphosphatidylethanolamine + 0.00793966 Pyridoxal phosphate + 0.00793966 Ca2+ + 0.00858713 Stearoylcardiolipin (B. subtilis) + 0.267561 L-Alanine + 0.00180606 Stearoyllipoteichoic acid (n=24), linked, D-alanine substituted + 0.00180606 glycerol teichoic acid (n=45), linked, unsubstituted + 0.00180606 Anteisoheptadecanoyllipoteichoic acid (n=24), linked, unsubstituted + 0.00793966 CoA + 0.0282247 UTP + 0.00180606 Stearoyllipoteichoic acid (n=24), linked, unsubstituted + 41.2914 ATP + 0.00793966 Fe2+ + 0.00793966 Riboflavin + 0.00858713 Dianteisoheptadecanoylphosphatidylglycerol + 0.00793966 ACP + 0.0134367 dATP + 0.00180606 Isoheptadecanoyllipoteichoic acid (n=24), linked, glucose substituted + 0.186842 L-Threonine + 0.0134367 dGTP + 0.00180606 glycerol teichoic acid (n=45), linked, D-ala substituted + 0.00858713 Diisoheptadecanoylphosphatidylethanolamine + 0.00180606 glycerol teichoic acid (n=45), linked, glucose substituted + 0.00793966 Calomide + 0.00793966 fe3 + DNA replication + 0.00793966 Sulfate + 0.00793966 Co2+ + RNA transcription + 0.00180606 Anteisoheptadecanoyllipoteichoic acid (n=24), linked, D-alanine substituted + 0.00793966 Mg + 0.00180606 Peptidoglycan polymer (n subunits) + 0.00793966 Siroheme + 0.261005 L-Glutamate => 0.00793966 Cobinamide + 41.2491 Phosphate + 41.257 ADP + 0.00722423 Peptidoglycan polymer (n-1 subunits) + Biomass + 0.184893 PPi + 45.354 H2O + 0.00793966 apo-ACP + 0.00793966 Dimethylbenzimidazole  (cytosol_0)

104. Teichoic acid (glucose substituted) export, EC 3.6.3.40
   Prenol-45n teichoic acid-glucose substituted + Peptidoglycan polymer (n-1 subunits) <=> H+ + Undecaprenylphosphate + glycerol teichoic acid (n=45), linked, glucose substituted  (cytosol_0)
   Genes: (fig|6666666.1032887.peg.2778 or fig|6666666.1032887.peg.3560) and (fig|6666666.1032887.peg.2779)

105. Teichoic acid (unsubstituted) export, EC 3.6.3.40
   Prenol-45n teichoic acid + Peptidoglycan polymer (n-1 subunits) <=> H+ + Undecaprenylphosphate + glycerol teichoic acid (n=45), linked, unsubstituted  (cytosol_0)
   Genes: (fig|6666666.1032887.peg.2778 or fig|6666666.1032887.peg.3560) and (fig|6666666.1032887.peg.2779)

106. Teichoic acid (D-alanine substituted) export, EC 3.6.3.40
   Prenol-45n teichoic acid-alanine substituted + Peptidoglycan polymer (n-1 subunits) <=> H+ + Undecaprenylphosphate + glycerol teichoic acid (n=45), linked, D-ala substituted  (cytosol_0)
   Genes: (fig|6666666.1032887.peg.2778 or fig|6666666.1032887.peg.3560) and (fig|6666666.1032887.peg.2779)

107. Peptidoglycan subunit synthesis
   Undecaprenyl-diphospho-N-acetylmuramoyl--N-acetylglucosamine-L-ala-D-glu-meso-2-6-diaminopimeloyl-D-ala-D-ala + Peptidoglycan polymer (n-1 subunits) <=> Bactoprenyl diphosphate + Peptidoglycan polymer (n subunits)  (cytosol_0)
   Genes: fig|6666666.1032887.peg.3945

108. methionyl aminopeptidase
   H2O + ala-L-Thr-L <=> L-Alanine + L-Threonine  (cytosol_0)
   Genes: fig|6666666.1032887.peg.2639 or fig|6666666.1032887.peg.2852

109. aminopeptidase, EC 3.4.13.18
   H2O + Ala-Gln <=> L-Alanine + L-Glutamine  (cytosol_0)
   Genes: fig|6666666.1032887.peg.2852 or fig|6666666.1032887.peg.2639

110. aminopeptidase, EC 3.4.13.18
   H2O + ala-L-asp-L <=> L-Alanine + L-Aspartate  (cytosol_0)
   Genes: fig|6666666.1032887.peg.2852 or fig|6666666.1032887.peg.2639

111. aminopeptidase, EC 3.4.13.18
   H2O + Ala-His <=> L-Alanine + L-Histidine  (cytosol_0)
   Genes: fig|6666666.1032887.peg.2639 or fig|6666666.1032887.peg.2852

112. L-Histidinol:NAD+ oxidoreductase, EC 1.1.1.23
   H2O + 2 NAD + L-Histidinol <=> 2 NADH + 3 H+ + L-Histidine  (cytosol_0)
   Genes: fig|6666666.1032887.peg.2287

113. Gly-Leu aminopeptidase, EC 3.4.11.2
   H2O + Gly-Leu <=> Glycine + L-Leucine  (cytosol_0)
   Genes: fig|6666666.1032887.peg.2852 or fig|6666666.1032887.peg.2639

114. aminopeptidase, EC 3.4.13.18
   H2O + Gly-Met <=> Glycine + L-Methionine  (cytosol_0)
   Genes: fig|6666666.1032887.peg.2852 or fig|6666666.1032887.peg.2639

115. Glycodeoxycholate amidohydrolase, EC 3.5.1.24
   H2O + Glycodeoxycholate <=> Glycine + Deoxycholate  (cytosol_0)
   Genes: fig|6666666.1032887.peg.2280 or fig|6666666.1032887.peg.3133

116. methionyl aminopeptidase
   H2O + gly-asn-L <=> Glycine + L-Asparagine  (cytosol_0)
   Genes: fig|6666666.1032887.peg.2852 or fig|6666666.1032887.peg.2639

117. Taurodeoxycholate amidohydrolase, EC 3.5.1.24
   H2O + Taurodeoxycholate <=> Taurine + Deoxycholate  (cytosol_0)
   Genes: fig|6666666.1032887.peg.2280 or fig|6666666.1032887.peg.3133

118. thiazole phosphate synthesis
   ATP + L-Tyrosine + L-Cysteine + 1-deoxy-D-xylulose5-phosphate => H2O + CO2 + PPi + AMP + L-Alanine + 2 H+ + 4-Methyl-5--2-phosphoethyl-thiazole + 4-Hydroxy-benzylalcohol  (cytosol_0)
   Genes: (fig|6666666.1032887.peg.3606) and (fig|6666666.1032887.peg.3999) and unknown genes

119. O-Acylcarnitine acylhydrolase, EC 3.1.1.28
   H2O + O-Acylcarnitine <=> Carboxylic acid + H+ + Carnitine  (cytosol_0)
   Genes: fig|6666666.1032887.peg.42

120. rxn07056, EC 3.5.1.1, 3.5.1.12, 3.5.1.19
   H2O + Amide <=> NH3 + Carboxylic acid  (cytosol_0)
   Genes: fig|6666666.1032887.peg.875

121. FACOAL160(ISO), EC 6.2.1.3
   ATP + CoA + fa6 => PPi + AMP + fa6coa  (cytosol_0)
   Genes: fig|6666666.1032887.peg.3897 or fig|6666666.1032887.peg.946 or fig|6666666.1032887.peg.417 or fig|6666666.1032887.peg.2932 or fig|6666666.1032887.peg.2685 or fig|6666666.1032887.peg.2211 or fig|6666666.1032887.peg.1864

122. 14-methyl-pentadecanoyl-ACP:[acyl-carrier-protein] transferase, EC 2.3.1.0
   CoA + 2 H+ + 14-methyl-pentadecanoyl-ACP <=> fa6coa + ACP  (cytosol_0)
   Genes: fig|6666666.1032887.peg.3208

123. Acyl carrier protein acetyltransferase
   CoA + Myristoyl-ACP <=> Myristoyl-CoA + ACP  (cytosol_0)
   Genes: fig|6666666.1032887.peg.3208

124. stearyl-ACP:[acyl-carrier-protein] transferase, EC 2.3.1.3
   CoA + H+ + Octodecanoyl-ACP <=> strcoa + ACP  (cytosol_0)
   Genes: fig|6666666.1032887.peg.3208

125. stearoyl-1-acylglycerol-3-phosphate O-acyltransferase, EC 2.3.1.51
   1-octadecanoyl-sn-glycerol 3-phosphate + strcoa + H+ => CoA + 1,2-dioctadecanoyl-sn-glycerol 3-phosphate  (cytosol_0)
   Genes: unknown gene

126. CDP-diacylglycerol synthetase (n-C18:0), EC 2.7.7.41
   CTP + 1,2-dioctadecanoyl-sn-glycerol 3-phosphate <=> PPi + H+ + CDP-1,2-dioctadecanoylglycerol  (cytosol_0)
   Genes: fig|6666666.1032887.peg.3338

127. Phosphatidylserine syntase (n-C18:0), EC 2.7.8.8
   L-Serine + CDP-1,2-dioctadecanoylglycerol => CMP + 2 H+ + phosphatidylserine dioctadecanoyl  (cytosol_0)
   Genes: fig|6666666.1032887.peg.670

128. Phosphatidylserine decarboxylase (n-C18:0), EC 4.1.1.65
   2 H+ + phosphatidylserine dioctadecanoyl <=> CO2 + phosphatidylethanolamine dioctadecanoyl  (cytosol_0)
   Genes: fig|6666666.1032887.peg.669

129. Phosphatidylglycerol synthase (n-C18:0), EC 2.7.8.5
   Glycerol-3-phosphate + CDP-1,2-dioctadecanoylglycerol <=> CMP + Phosphatidylglycerophosphate dioctadecanoyl  (cytosol_0)
   Genes: fig|6666666.1032887.peg.1294

130. phosphatidylglycerol phosphate phosphatase (n-C18:0), EC 3.1.3.27
   H2O + Phosphatidylglycerophosphate dioctadecanoyl => Phosphate + H+ + Phosphatidylglycerol dioctadecanoyl  (cytosol_0)
   Genes: unknown gene

131. stearoyl-cardiolipin synthase
   2 Phosphatidylglycerol dioctadecanoyl => Stearoylcardiolipin (B. subtilis) + Glycerol  (cytosol_0)
   Genes: unknown gene

132. diacylglycerol kinase (n-C18:0), EC 2.7.1.107
   ATP + 1,2-Diacyl-sn-glycerol dioctadecanoyl <=> ADP + 1,2-dioctadecanoyl-sn-glycerol 3-phosphate  (cytosol_0)
   Genes: fig|6666666.1032887.peg.1693

133. 13-methyl-tetra-decanoyl-ACP:[acyl-carrier-protein] transferase, EC 2.3.1.0
   CoA + 2 H+ + 13-methyl-tetra-decanoyl-ACP <=> fa3coa + ACP  (cytosol_0)
   Genes: fig|6666666.1032887.peg.3208

134. 2-methylbutanoyl-CoA:[acyl-carrier-protein] transferase, EC 2.3.1.0
   2-Methylbutyryl-CoA + ACP <=> CoA + H+ + 2-methylbutyryl-ACP  (cytosol_0)
   Genes: fig|6666666.1032887.peg.3208

135. 4-methyl-3-oxo-hexanoyl-ACP:malonyl-[acyl-carrier-protein] C-acyltransferase (decarboxylating), EC 2.3.1.0
   Malonyl-acyl-carrierprotein- + 2-methylbutyryl-ACP => CO2 + ACP + 4-methyl-3-oxo-hexanoyl-ACP  (cytosol_0)
   Genes: (fig|6666666.1032887.peg.3206) and (fig|6666666.1032887.peg.3210)

136. 2-methylpropionyl-CoA:[acyl-carrier-protein] transferase, EC 2.3.1.0
   Isobutyryl-CoA + ACP <=> CoA + H+ + isobutyryl-ACP  (cytosol_0)
   Genes: fig|6666666.1032887.peg.3208

137. 2-methylpropionyl-ACP:malonyl-[acyl-carrier-protein] C-acyltransferase (decarboxylating), EC 2.3.1.0
   Malonyl-acyl-carrierprotein- + isobutyryl-ACP => CO2 + ACP + 4-methyl-3-oxo-pentanoyl-ACP  (cytosol_0)
   Genes: (fig|6666666.1032887.peg.3210) and (fig|6666666.1032887.peg.3206)

138. 14-methyl-hexa-decanoyl-ACP:[acyl-carrier-protein] transferase, EC 2.3.1.0
   CoA + 2 H+ + 14-methyl-hexa-decanoyl-ACP <=> fa12coa + ACP  (cytosol_0)
   Genes: fig|6666666.1032887.peg.3208

139. anteisoheptadecanoyl-1-acylglycerol-3-phosphate O-acyltransferase, EC 2.3.1.51
   1-anteisoheptadecanoyl-sn-glycerol 3-phosphate + fa12coa => H+ + CoA + 1,2-dianteisoheptadecanoyl-sn-glycerol 3-phosphate  (cytosol_0)
   Genes: unknown gene

140. anteisoheptadecanoyl-Diacylglycerol kinase, EC 2.7.1.107
   ATP + 1,2-Dianteisoheptadecanoyl-sn-glycerol <=> ADP + 1,2-dianteisoheptadecanoyl-sn-glycerol 3-phosphate  (cytosol_0)
   Genes: fig|6666666.1032887.peg.1693

141. anteisoheptadecanoyl-phosphatidate cytidylyltransferase, EC 2.7.7.41
   CTP + 1,2-dianteisoheptadecanoyl-sn-glycerol 3-phosphate <=> PPi + H+ + CDP-1,2-dianteisoheptadecanoylglycerol  (cytosol_0)
   Genes: fig|6666666.1032887.peg.3338

142. anteisoheptadecanoyl-CDPdiacylglycerol-serine O-phosphatidyltransferase, EC 2.7.8.8
   L-Serine + CDP-1,2-dianteisoheptadecanoylglycerol => CMP + 2 H+ + Dianteisoheptadecanoylphosphatidylserine  (cytosol_0)
   Genes: fig|6666666.1032887.peg.670

143. anteisoheptadecanoyl-phosphatidylserine decarboxylase, EC 4.1.1.65
   2 H+ + Dianteisoheptadecanoylphosphatidylserine <=> CO2 + Dianteisoheptadecanoylphosphatidylethanolamine  (cytosol_0)
   Genes: fig|6666666.1032887.peg.669

144. anteisoheptadecanoyl-CDPdiacylglycerol:sn-glycerol-3-phosphate 3-phosphatidyltransferase, EC 2.7.8.5
   Glycerol-3-phosphate + CDP-1,2-dianteisoheptadecanoylglycerol <=> CMP + Dianteisoheptadecanoylphosphatidylglycerophosphate  (cytosol_0)
   Genes: fig|6666666.1032887.peg.1294

145. anteisoheptadecanoyl-Phosphatidylglycerophosphate phosphohydrolase, EC 3.1.3.27
   H2O + Dianteisoheptadecanoylphosphatidylglycerophosphate => H+ + Dianteisoheptadecanoylphosphatidylglycerol + Phosphate  (cytosol_0)
   Genes: unknown gene

146. anteisoheptadecanoyl-cardiolipin synthase
   2 Dianteisoheptadecanoylphosphatidylglycerol => Glycerol + Anteisoheptadecanoylcardiolipin (B. subtilis)  (cytosol_0)
   Genes: unknown gene

147. anteisoheptadecanoyl-glycerol-3-phosphate O-acyltransferase, EC 2.3.1.15
   fa12coa + Glycerol-3-phosphate => CoA + 1-anteisoheptadecanoyl-sn-glycerol 3-phosphate  (cytosol_0)
   Genes: unknown gene

148. 12-methyl-tetra-decanoyl-ACP:[acyl-carrier-protein] transferase, EC 2.3.1.0
   CoA + 2 H+ + 12-methyl-tetra-decanoyl-ACP <=> fa4coa + ACP  (cytosol_0)
   Genes: fig|6666666.1032887.peg.3208

149. 12-methyl-tridecanoyl-ACP:[acyl-carrier-protein] transferase, EC 2.3.1.0
   CoA + 2 H+ + 12-methyl-tridecanoyl-ACP <=> fa1coa + ACP  (cytosol_0)
   Genes: fig|6666666.1032887.peg.3208

150. 15-methyl-hexa-decanoyl-ACP:[acyl-carrier-protein] transferase, EC 2.3.1.0
   CoA + 2 H+ + 15-methyl-hexa-decanoyl-ACP <=> fa11coa + ACP  (cytosol_0)
   Genes: fig|6666666.1032887.peg.3208

151. isoheptadecanoyl-glycerol-3-phosphate O-acyltransferase, EC 2.3.1.15
   fa11coa + Glycerol-3-phosphate => CoA + 1-isoheptadecanoyl-sn-glycerol 3-phosphate  (cytosol_0)
   Genes: unknown gene

152. isoheptadecanoyl-1-acylglycerol-3-phosphate O-acyltransferase, EC 2.3.1.51
   fa11coa + 1-isoheptadecanoyl-sn-glycerol 3-phosphate => 1,2-diisoheptadecanoyl-sn-glycerol 3-phosphate + CoA + H+  (cytosol_0)
   Genes: unknown gene

153. isoheptadecanoyl-Diacylglycerol kinase, EC 2.7.1.107
   ATP + 1,2-Diisoheptadecanoyl-sn-glycerol <=> ADP + 1,2-diisoheptadecanoyl-sn-glycerol 3-phosphate  (cytosol_0)
   Genes: fig|6666666.1032887.peg.1693

154. isoheptadecanoyl-phosphatidate cytidylyltransferase, EC 2.7.7.41
   CTP + 1,2-diisoheptadecanoyl-sn-glycerol 3-phosphate <=> PPi + H+ + CDP-1,2-diisoheptadecanoylglycerol  (cytosol_0)
   Genes: fig|6666666.1032887.peg.3338

155. isoheptadecanoyl-CDPdiacylglycerol-serine O-phosphatidyltransferase, EC 2.7.8.8
   L-Serine + CDP-1,2-diisoheptadecanoylglycerol => CMP + 2 H+ + Diisoheptadecanoylphosphatidylserine  (cytosol_0)
   Genes: fig|6666666.1032887.peg.670

156. isoheptadecanoyl-phosphatidylserine decarboxylase, EC 4.1.1.65
   2 H+ + Diisoheptadecanoylphosphatidylserine <=> CO2 + Diisoheptadecanoylphosphatidylethanolamine  (cytosol_0)
   Genes: fig|6666666.1032887.peg.669

157. isoheptadecanoyl-CDPdiacylglycerol:sn-glycerol-3-phosphate 3-phosphatidyltransferase, EC 2.7.8.5
   Glycerol-3-phosphate + CDP-1,2-diisoheptadecanoylglycerol <=> CMP + Diisoheptadecanoylphosphatidylglycerophosphate  (cytosol_0)
   Genes: fig|6666666.1032887.peg.1294

158. isoheptadecanoyl-Phosphatidylglycerophosphate phosphohydrolase, EC 3.1.3.27
   H2O + Diisoheptadecanoylphosphatidylglycerophosphate => Diisoheptadecanoylphosphatidylglycerol + Phosphate + H+  (cytosol_0)
   Genes: unknown gene

159. isoheptadecanoyl-cardiolipin synthase
   2 Diisoheptadecanoylphosphatidylglycerol => Isoheptadecanoylcardiolipin (B. subtilis) + Glycerol  (cytosol_0)
   Genes: unknown gene

160. 3-methylbutanoyl-CoA:[acyl-carrier-protein] transferase, EC 2.3.1.0
   Isovaleryl-CoA + ACP <=> CoA + H+ + isovaleryl-ACP  (cytosol_0)
   Genes: fig|6666666.1032887.peg.3208

161. 3-methylbutanoyl-ACP:malonyl-[acyl-carrier-protein] C-acyltransferase (decarboxylating), EC 2.3.1.0
   Malonyl-acyl-carrierprotein- + isovaleryl-ACP => CO2 + ACP + 5-methyl-3-oxo-hexanoyl-ACP  (cytosol_0)
   Genes: (fig|6666666.1032887.peg.3206) and (fig|6666666.1032887.peg.3210)

162. 5-methyl-3-oxo-hexanoyl-ACP:NADP+ oxidoreductase, EC 1.1.1.0
   H+ + 5-methyl-3-oxo-hexanoyl-ACP + NADPH => NADP + 5-methyl-3-hydroxy-hexanoyl-ACP  (cytosol_0)
   Genes: unknown gene

163. 5-methyl-3-hydroxy-hexanoyl-ACP hydro-lyase, EC 4.2.1.0
   5-methyl-3-hydroxy-hexanoyl-ACP => 5-methyl-trans-hex-2-enoyl-ACP + H2O  (cytosol_0)
   Genes: unknown gene

164. 5-methyl-trans-hex-2-enoyl-ACP:NADP+ oxidoreductase (A-specific), EC 1.3.1.0
   NADPH + H+ + 5-methyl-trans-hex-2-enoyl-ACP => 5-methyl-hexanoyl-ACP + NADP  (cytosol_0)
   Genes: unknown gene

165. 5-methyl-hexanoyl-ACP:malonyl-[acyl-carrier-protein] C-acyltransferase (decarboxylating), EC 2.3.1.0
   Malonyl-acyl-carrierprotein- + 5-methyl-hexanoyl-ACP => CO2 + ACP + 7-methyl-3-oxo-octanoyl-ACP  (cytosol_0)
   Genes: (fig|6666666.1032887.peg.3210) and (fig|6666666.1032887.peg.3206)

166. 7-methyl-3-oxo-octanoyl-ACP:NADP+ oxidoreductase, EC 1.1.1.0
   H+ + NADPH + 7-methyl-3-oxo-octanoyl-ACP => 7-methyl-3-hydroxy-octanoyl-ACP + NADP  (cytosol_0)
   Genes: unknown gene

167. 7-methyl-3-hydroxy-octanoyl-ACP hydro-lyase, EC 4.2.1.0
   7-methyl-3-hydroxy-octanoyl-ACP => 7-methyl-trans-oct-2-enoyl-ACP + H2O  (cytosol_0)
   Genes: unknown gene

168. 7-methyl-trans-oct-2-enoyl-ACP:NADP+ oxidoreductase (A-specific), EC 1.3.1.0
   7-methyl-trans-oct-2-enoyl-ACP + H+ + NADPH => NADP + 7-methyl-octanoyl-ACP  (cytosol_0)
   Genes: unknown gene

169. 7-methyl-octanoyl-ACP:malonyl-[acyl-carrier-protein] C-acyltransferase (decarboxylating), EC 2.3.1.0
   Malonyl-acyl-carrierprotein- + 7-methyl-octanoyl-ACP => CO2 + ACP + 9-methyl-3-oxo-decanoyl-ACP  (cytosol_0)
   Genes: (fig|6666666.1032887.peg.3206) and (fig|6666666.1032887.peg.3210)

170. 9-methyl-3-oxo-decanoyl-ACP:NADP+ oxidoreductase, EC 1.1.1.0
   9-methyl-3-oxo-decanoyl-ACP + NADPH + H+ => 9-methyl-3-hydroxy-decanoyl-ACP + NADP  (cytosol_0)
   Genes: unknown gene

171. 9-methyl-3-hydroxy-decanoyl-ACP hydro-lyase, EC 4.2.1.0
   9-methyl-3-hydroxy-decanoyl-ACP => H2O + 9-methyl-trans-dec-2-enoyl-ACP  (cytosol_0)
   Genes: unknown gene

172. 9-methyl-trans-dec-2-enoyl-ACP:NAD+ oxidoreductase (A-specific), EC 1.3.1.0
   9-methyl-trans-dec-2-enoyl-ACP + NADH + H+ => NAD + 9-methyl-decanoyl-ACP  (cytosol_0)
   Genes: unknown gene

173. 9-methyl-decanoyl-ACP:malonyl-[acyl-carrier-protein] C-acyltransferase (decarboxylating), EC 2.3.1.0
   Malonyl-acyl-carrierprotein- + 9-methyl-decanoyl-ACP => CO2 + ACP + 11-methyl-3-oxo-dodecanoyl-ACP  (cytosol_0)
   Genes: (fig|6666666.1032887.peg.3206) and (fig|6666666.1032887.peg.3210)

174. 11-methyl-3-oxo-dodecanoyl-ACP:NADP+ oxidoreductase, EC 1.1.1.0
   11-methyl-3-oxo-dodecanoyl-ACP + NADPH + H+ => NADP + 11-methyl-3-hydroxy-dodecanoyl-ACP  (cytosol_0)
   Genes: unknown gene

175. 11-methyl-3-hydroxy-dodecanoyl-ACP hydro-lyase, EC 4.2.1.0
   11-methyl-3-hydroxy-dodecanoyl-ACP => H2O + 11-methyl-trans-dodec-2-enoyl-ACP  (cytosol_0)
   Genes: unknown gene

176. 11-methyl-trans-dodec-2-enoyl-ACP:NAD+ oxidoreductase (A-specific), EC 1.3.1.0
   11-methyl-trans-dodec-2-enoyl-ACP + H+ + NADH => 11-methyl-dodecanoyl-ACP + NAD  (cytosol_0)
   Genes: unknown gene

177. 11-methyl-dodecanoyl-ACP:malonyl-[acyl-carrier-protein] C-acyltransferase (decarboxylating), EC 2.3.1.0
   Malonyl-acyl-carrierprotein- + 11-methyl-dodecanoyl-ACP => CO2 + ACP + 13-methyl-3-oxo-tetra-decanoyl-ACP  (cytosol_0)
   Genes: (fig|6666666.1032887.peg.3210) and (fig|6666666.1032887.peg.3206)

178. 13-methyl-3-oxo-tetra-decanoyl-ACP:NADP+ oxidoreductase, EC 1.1.1.0
   13-methyl-3-oxo-tetra-decanoyl-ACP + NADPH + H+ => NADP + 13-methyl-3-hydroxy-tetra-decanoyl-ACP  (cytosol_0)
   Genes: unknown gene

179. 13-methyl-3-hydroxy-tetra-decanoyl-ACP hydro-lyase, EC 4.2.1.0
   13-methyl-3-hydroxy-tetra-decanoyl-ACP => 13-methyl-trans-tetra-dec-2-enoyl-ACP + H2O  (cytosol_0)
   Genes: unknown gene

180. 13-methyl-trans-tetra-dec-2-enoyl-ACP:NAD+ oxidoreductase (A-specific), EC 1.3.1.0
   13-methyl-trans-tetra-dec-2-enoyl-ACP + H+ + NADH => NAD + 13-methyl-tetra-decanoyl-ACP  (cytosol_0)
   Genes: unknown gene

181. 13-methyl-tetra-decanoyl-ACP:malonyl-[acyl-carrier-protein] C-acyltransferase (decarboxylating), EC 2.3.1.0
   Malonyl-acyl-carrierprotein- + 13-methyl-tetra-decanoyl-ACP => CO2 + ACP + 15-methyl-3-oxo-hexa-decanoyl-ACP  (cytosol_0)
   Genes: (fig|6666666.1032887.peg.3206) and (fig|6666666.1032887.peg.3210)

182. 15-methyl-3-oxo-hexa-decanoyl-ACP:NADP+ oxidoreductase, EC 1.1.1.0
   15-methyl-3-oxo-hexa-decanoyl-ACP + H+ + NADPH => 15-methyl-3-hydroxy-hexa-decanoyl-ACP + NADP  (cytosol_0)
   Genes: unknown gene

183. 15-methyl-3-hydroxy-hexa-decanoyl-ACP hydro-lyase, EC 4.2.1.0
   15-methyl-3-hydroxy-hexa-decanoyl-ACP => H2O + 15-methyl-trans-hexa-dec-2-enoyl-ACP  (cytosol_0)
   Genes: unknown gene

184. 15-methyl-trans-hexa-dec-2-enoyl-ACP:NADP+ oxidoreductase (A-specific), EC 1.3.1.0
   NADPH + 15-methyl-trans-hexa-dec-2-enoyl-ACP + H+ => NADP + 15-methyl-hexa-decanoyl-ACP  (cytosol_0)
   Genes: unknown gene

185. 4-methyl-3-oxo-hexanoyl-ACP:NADP+ oxidoreductase, EC 1.1.1.0
   4-methyl-3-oxo-hexanoyl-ACP + NADPH + H+ => 4-methyl-3-hydroxy-hexanoyl-ACP + NADP  (cytosol_0)
   Genes: unknown gene

186. 4-methyl-3-hydroxy-hexanoyl-ACP hydro-lyase, EC 4.2.1.0
   4-methyl-3-hydroxy-hexanoyl-ACP => 4-methyl-trans-hex-2-enoyl-ACP + H2O  (cytosol_0)
   Genes: unknown gene

187. 4-methyl-trans-hex-2-enoyl-ACP:NADP+ oxidoreductase (A-specific), EC 1.3.1.0
   NADPH + H+ + 4-methyl-trans-hex-2-enoyl-ACP => 4-methyl-hexanoyl-ACP + NADP  (cytosol_0)
   Genes: unknown gene

188. 4-methyl-hexanoyl-ACP:malonyl-[acyl-carrier-protein] C-acyltransferase (decarboxylating), EC 2.3.1.0
   Malonyl-acyl-carrierprotein- + 4-methyl-hexanoyl-ACP => CO2 + ACP + 6-methyl-3-oxo-octanoyl-ACP  (cytosol_0)
   Genes: (fig|6666666.1032887.peg.3206) and (fig|6666666.1032887.peg.3210)

189. 6-methyl-3-oxo-octanoyl-ACP:NADP+ oxidoreductase, EC 1.1.1.0
   NADPH + 6-methyl-3-oxo-octanoyl-ACP + H+ => 6-methyl-3-hydroxy-octanoyl-ACP + NADP  (cytosol_0)
   Genes: unknown gene

190. 6-methyl-3-hydroxy-octanoyl-ACP hydro-lyase, EC 4.2.1.0
   6-methyl-3-hydroxy-octanoyl-ACP => H2O + 6-methyl-trans-oct-2-enoyl-ACP  (cytosol_0)
   Genes: unknown gene

191. 6-methyl-trans-oct-2-enoyl-ACP:NAD+ oxidoreductase (A-specific), EC 1.3.1.0
   6-methyl-trans-oct-2-enoyl-ACP + H+ + NADH => NAD + 6-methyl-octanoyl-ACP  (cytosol_0)
   Genes: unknown gene

192. 6-methyl-octanoyl-ACP:malonyl-[acyl-carrier-protein] C-acyltransferase (decarboxylating), EC 2.3.1.0
   Malonyl-acyl-carrierprotein- + 6-methyl-octanoyl-ACP => CO2 + ACP + 8-methyl-3-oxo-decanoyl-ACP  (cytosol_0)
   Genes: (fig|6666666.1032887.peg.3210) and (fig|6666666.1032887.peg.3206)